Reactions with no subsystem in Lactobacillus delbrueckii subsp. lactis (part 2 of 2)
Subsystem of Lactobacillus delbrueckii subsp. lactis (Tjmoutinho/Lactobacillus), a genome-scale metabolic model of Lactobacillus delbrueckii subsp. lactis. It holds 267 reactions and 183 genes.

- Malonyl-acyl-carrierprotein- + 6-methyl-octanoyl-ACP => CO2 + ACP + 8-methyl-3-oxo-decanoyl-ACP in the cytosol. 6-methyl-octanoyl-ACP:malonyl-[acyl-carrier-protein] C-acyltransferase (decarboxylating) (EC 2.3.1.0), encoded by 29397_._19_._peg_._924 and 29397_._19_._peg_._928.
- NADPH + H+ + 8-methyl-3-oxo-decanoyl-ACP => NADP + 8-methyl-3-hydroxy-decanoyl-ACP in the cytosol. 8-methyl-3-oxo-decanoyl-ACP:NADP+ oxidoreductase (EC 1.1.1.0), no gene assigned.
- 8-methyl-3-hydroxy-decanoyl-ACP => H2O + 8-methyl-trans-dec-2-enoyl-ACP in the cytosol. 8-methyl-3-hydroxy-decanoyl-ACP hydro-lyase (EC 4.2.1.0), no gene assigned.
- NADH + H+ + 8-methyl-trans-dec-2-enoyl-ACP => NAD + 8-methyl-decanoyl-ACP in the cytosol. 8-methyl-trans-dec-2-enoyl-ACP:NAD+ oxidoreductase (A-specific) (EC 1.3.1.0), encoded by 29397_._19_._peg_._934.
- Malonyl-acyl-carrierprotein- + 8-methyl-decanoyl-ACP => CO2 + ACP + 10-methyl-3-oxo-dodecanoyl-ACP in the cytosol. 8-methyl-decanoyl-ACP:malonyl-[acyl-carrier-protein] C-acyltransferase (decarboxylating) (EC 2.3.1.0), encoded by 29397_._19_._peg_._924 and 29397_._19_._peg_._928.
- NADPH + H+ + 10-methyl-3-oxo-dodecanoyl-ACP => NADP + 10-methyl-3-hydroxy-dodecanoyl-ACP in the cytosol. 10-methyl-3-oxo-dodecanoyl-ACP:NADP+ oxidoreductase (EC 1.1.1.0), no gene assigned.
- 10-methyl-3-hydroxy-dodecanoyl-ACP => H2O + 10-methyl-trans-dodec-2-enoyl-ACP in the cytosol. 10-methyl-3-hydroxy-dodecanoyl-ACP hydro-lyase (EC 4.2.1.0), no gene assigned.
- NADH + H+ + 10-methyl-trans-dodec-2-enoyl-ACP => NAD + 10-methyl-dodecanoyl-ACP in the cytosol. 10-methyl-trans-dodec-2-enoyl-ACP:NAD+ oxidoreductase (A-specific) (EC 1.3.1.0), encoded by 29397_._19_._peg_._934.
- Malonyl-acyl-carrierprotein- + 10-methyl-dodecanoyl-ACP => CO2 + ACP + 12-methyl-3-oxo-tetra-decanoyl-ACP in the cytosol. 10-methyl-dodecanoyl-ACP:malonyl-[acyl-carrier-protein] C-acyltransferase (decarboxylating) (EC 2.3.1.0), encoded by 29397_._19_._peg_._924 and 29397_._19_._peg_._928.
- NADPH + H+ + 12-methyl-3-oxo-tetra-decanoyl-ACP => NADP + 12-methyl-3-hydroxy-tetra-decanoyl-ACP in the cytosol. 12-methyl-3-oxo-tetra-decanoyl-ACP:NADP+ oxidoreductase (EC 1.1.1.0), no gene assigned.
- 12-methyl-3-hydroxy-tetra-decanoyl-ACP => H2O + 12-methyl-trans-tetra-dec-2-enoyl-ACP in the cytosol. 12-methyl-3-hydroxy-tetra-decanoyl-ACP hydro-lyase (EC 4.2.1.0), no gene assigned.
- NADH + H+ + 12-methyl-trans-tetra-dec-2-enoyl-ACP => NAD + 12-methyl-tetra-decanoyl-ACP in the cytosol. 12-methyl-trans-tetra-dec-2-enoyl-ACP:NAD+ oxidoreductase (A-specific) (EC 1.3.1.0), encoded by 29397_._19_._peg_._934.
- Malonyl-acyl-carrierprotein- + 12-methyl-tetra-decanoyl-ACP => CO2 + ACP + 14-methyl-3-oxo-hexa-decanoyl-ACP in the cytosol. 12-methyl-tetra-decanoyl-ACP:malonyl-[acyl-carrier-protein] C-acyltransferase (decarboxylating) (EC 2.3.1.0), encoded by 29397_._19_._peg_._924 and 29397_._19_._peg_._928.
- NADPH + H+ + 14-methyl-3-oxo-hexa-decanoyl-ACP => NADP + 14-methyl-3-hydroxy-hexa-decanoyl-ACP in the cytosol. 14-methyl-3-oxo-hexa-decanoyl-ACP:NADP+ oxidoreductase (EC 1.1.1.0), no gene assigned.
- 14-methyl-3-hydroxy-hexa-decanoyl-ACP => H2O + 14-methyl-trans-hexa-dec-2-enoyl-ACP in the cytosol. 14-methyl-3-hydroxy-hexa-decanoyl-ACP hydro-lyase (EC 4.2.1.0), no gene assigned.
- NADH + H+ + 14-methyl-trans-hexa-dec-2-enoyl-ACP => NAD + 14-methyl-hexa-decanoyl-ACP in the cytosol. 14-methyl-trans-hexa-dec-2-enoyl-ACP:NAD+ oxidoreductase (A-specific) (EC 1.3.1.0), encoded by 29397_._19_._peg_._934.
- => DNA replication in the cytosol. DNA replication, encoded by (29397_._19_._peg_._1649 or 29397_._19_._peg_._876) and 29397_._19_._peg_._1 and 29397_._19_._peg_._1017 and 29397_._19_._peg_._1018 and 29397_._19_._peg_._1265 and 29397_._19_._peg_._1380 and 29397_._19_._peg_._1401 and 29397_._19_._peg_._1469 and 29397_._19_._peg_._1621 and 29397_._19_._peg_._1627 and 29397_._19_._peg_._2 and 29397_._19_._peg_._470 and 29397_._19_._peg_._5 and 29397_._19_._peg_._6 and 29397_._19_._peg_._799 and 29397_._19_._peg_._8 and 29397_._19_._peg_._860 and 29397_._19_._peg_._868 and 29397_._19_._peg_._869.
- ATP + Guanidinoethyl methyl phosphate <=> ADP + H+ + N'-Phosphoguanidinoethyl methyl phosphate in the cytosol. ATP:guanidinoethyyl-methyl-phosphate phosphotransferase (EC 2.7.3.7), encoded by 29397_._19_._peg_._558.
- ATP + H+ + ribose-5-phosphate <=> ADP + Ribose 1,5-bisphosphate in the cytosol. ATP:D-ribose-5-phosphate 1-phosphotransferase (EC 2.7.1.18), encoded by 29397_._19_._peg_._724.
- CTP + 1,2-diisohexadecanoyl-sn-glycerol 3-phosphate <=> PPi + H+ + CDP-1,2-diisohexadecanoylglycerol in the cytosol. isohexadecanoyl-phosphatidate cytidylyltransferase (EC 2.7.7.41), encoded by 29397_._19_._peg_._1346.
- CMP-N-acetylneuraminate + GT1a <=> CMP + H+ + GQ1 in the cytosol. rxn03463 (EC 2.4.99.8), encoded by 29397_._19_._peg_._1477.
- H2O + LACT <=> D-Glucose + Galactose in the cytosol. Lactose galactohydrolase (EC 3.2.1.108, 3.2.1.23), encoded by 29397_._19_._peg_._1181 or 29397_._19_._peg_._1181.
- H2O + Maltopentaose <=> D-Glucose + Maltotetraose in the cytosol. Maltodextrin glucosidase (maltopentaose), encoded by 29397_._19_._peg_._200.
- H2O + Maltohexaose <=> D-Glucose + Maltopentaose in the cytosol. Maltodextrin glucosidase (maltohexaose), encoded by 29397_._19_._peg_._200.
- H2O + Maltotetraose <=> D-Glucose + Amylotriose in the cytosol. Maltodextrin glucosidase (maltotetraose), encoded by 29397_._19_._peg_._200.
- D-Glucose <=> D-Fructose in the cytosol. D-glucose aldose-ketose-isomerase (EC 5.3.1.5), encoded by 29397_._19_._peg_._719.
- ATP + D-Fructose <=> ADP + H+ + D-fructose-6-phosphate in the cytosol. ATP:D-fructose 6-phosphotransferase (EC 2.7.1.1, 2.7.1.4), encoded by 29397_._19_._peg_._58.
- ITP + D-fructose-6-phosphate <=> H+ + IDP + D-fructose-1,6-bisphosphate in the cytosol. ITP:D-fructose-6-phosphate 1-phosphotransferase (EC 2.7.1.11), encoded by 29397_._19_._peg_._153 or 29397_._19_._peg_._154.
- UTP + D-fructose-6-phosphate <=> UDP + H+ + D-fructose-1,6-bisphosphate in the cytosol. UTP:D-fructose-6-phosphate 1-phosphotransferase (EC 2.7.1.11), encoded by 29397_._19_._peg_._153 or 29397_._19_._peg_._154.
- ADP + D-fructose-6-phosphate <=> AMP + 2 H+ + D-fructose-1,6-bisphosphate in the cytosol. ADP:D-fructose-6-phosphate 1-phosphotransferase (EC 2.7.1.146), encoded by 29397_._19_._peg_._565.
- CTP + D-fructose-6-phosphate <=> H+ + CDP + D-fructose-1,6-bisphosphate in the cytosol. CTP:D-fructose-6-phosphate 1-phosphotransferase (EC 2.7.1.11), encoded by 29397_._19_._peg_._153 or 29397_._19_._peg_._154.
- NAD + D-mannitol-1-phosphate <=> NADH + H+ + D-fructose-6-phosphate in the cytosol. D-Mannitol-1-phosphate:NAD+ 5-oxidoreductase (EC 1.1.1.17), encoded by 29397_._19_._peg_._536 or 29397_._19_._peg_._536.
- D-mannose-6-phosphate <=> D-fructose-6-phosphate in the cytosol. D-mannose-6-phosphate aldose-ketose-isomerase (EC 5.3.1.8), encoded by 29397_._19_._peg_._57.
- D-glucose-6-phosphate <=> D-fructose-6-phosphate in the cytosol. D-glucose-6-phosphate aldose-ketose-isomerase (EC 5.3.1.9), encoded by 29397_._19_._peg_._719.
- H2O + D-Fructose 2,6-bisphosphate <=> Phosphate + 2 H+ + D-fructose-6-phosphate in the cytosol. beta-D-fructose-2,6-bisphosphate 2-phosphohydrolase (EC 3.1.3.46), encoded by 29397_._19_._peg_._1370.
- H2O + Maltoheptaose <=> D-Glucose + Maltohexaose in the cytosol. Maltodextrin glucosidase (maltoheptaose), encoded by 29397_._19_._peg_._200.
- H2O + GA1 <=> Galactose + GA2 in the cytosol. Gal-beta1->3GalNAc-beta1->4Gal-beta1->4Glc-beta1->1'Cer galactohydrolase (EC 3.2.1.23), encoded by 29397_._19_._peg_._1181.
- ATP + Nucleoside phosphate <=> ADP + NDP in the cytosol. ATP:nucleoside-phosphate phosphotransferase (EC 2.7.4.4), encoded by 29397_._19_._peg_._1471.
- L-Serine + Homocysteine <=> H2O + Cystathionine in the cytosol. L-Serine hydro-lyase (adding homocysteine) (EC 4.2.1.22), encoded by 29397_._19_._peg_._1331 or 29397_._19_._peg_._1331.
- CTP + 1,2-ditetradec-7-enoyl-sn-glycerol 3-phosphate <=> PPi + H+ + CDP-1,2-ditetradec-7-enoylglycerol in the cytosol. CDP-diacylglycerol synthetase (n-C14:1) (EC 2.7.7.41), encoded by 29397_._19_._peg_._1346.
- H2S2O3 + O-Acetyl-L-serine + trdrd => Acetate + H+ + Sulfite + L-Cysteine + trdox in the cytosol. O3-acetyl-L-serine:thiosulfate 2-amino-2-carboxyethyltransferase (reducing, L-cysteine-forming) (EC 2.5.1.47, 2.5.1.49), encoded by 29397_._19_._peg_._1517.
- CMP-N-acetylneuraminate + GD1a <=> CMP + H+ + GT1b in the cytosol. rxn03185 (EC 2.4.99.8), encoded by 29397_._19_._peg_._1477.
- NAD + (R)-Mandelate <=> NADH + H+ + Benzoylformate in the cytosol. rxn02687 (EC 1.1.1.379, 1.2.1.-), encoded by 29397_._19_._peg_._1354.
- ATP + Volemulose <=> ADP + Sedoheptulose 1-phosphate in the cytosol. ATP:sedoheptulose 1-phosphotransferase (EC 2.7.1.3), encoded by 29397_._19_._peg_._1893.
- NADH + 2 H+ + Riboflavin <=> NAD + Reduced riboflavin in the cytosol. reduced-riboflavin:NAD+ oxidoreductase (EC 1.5.1.30, 1.5.1.41), encoded by 29397_._19_._peg_._1480.
- NAD + TTP <=> NADP + H+ + dTDP in the cytosol. NAD kinase (dTTP) (EC 2.7.1.23), encoded by 29397_._19_._peg_._618.
- H2O + gly-pro-L => Glycine + L-Proline in the cytosol. methionyl aminopeptidase, encoded by 29397_._19_._peg_._592 or 29397_._19_._peg_._1484.
- CTP + 1,2-diisotetradecanoyl-sn-glycerol 3-phosphate <=> PPi + H+ + CDP-1,2-diisotetradecanoylglycerol in the cytosol. isotetradecanoyl-phosphatidate cytidylyltransferase (EC 2.7.7.41), encoded by 29397_._19_._peg_._1346.
- L-Lactate + Ubiquinone-8 => Pyruvate + Ubiquinol-8 in the cytosol. lactate oxidation (EC 1.1.2.3), encoded by 29397_._19_._peg_._103 or 29397_._19_._peg_._124.
- H2O + H+ + Biuret <=> CO2 + NH3 + Urea in the cytosol. Biuret amidohydrolase (EC 3.5.1.84), encoded by 29397_._19_._peg_._112 or 29397_._19_._peg_._788.
- NADH + H+ + 14-methyl-trans-pentadec-2-enoyl-ACP => NAD + 14-methyl-pentadecanoyl-ACP in the cytosol. 14-methyl-trans-pentadec-2-enoyl-ACP:NAD+ oxidoreductase (A-specific) (EC 1.3.1.0), encoded by 29397_._19_._peg_._934.
- ATP + NH3 + Undecaprenyl-diphospho-N-acetylmuramoyl-(N-acetylglucosamine)-L-alanyl-D-glutamyl-L-lysyl-D-alanyl-D-alanine => ADP + Phosphate + H+ + Undecaprenyl-diphospho-N-acetylmuramoyl-(N-acetylglucosamine)-L-alanyl-D-glutaminyl-L-lysyl-D-alanyl-D-alanine in the cytosol. Undecaprenyl-diphospho-N-acetylmuramoyl-(N-acetylglucosamine)- (EC 6.3.1.2), encoded by 29397_._19_._peg_._1437.
- NADH + H+ + 10-methyl-trans-undec-2-enoyl-ACP => NAD + 10-methyl-undecanoyl-ACP in the cytosol. 10-methyl-trans-undec-2-enoyl-ACP:NAD+ oxidoreductase (A-specific) (EC 1.3.1.0), encoded by 29397_._19_._peg_._934.
- Malonyl-acyl-carrierprotein- + 10-methyl-undecanoyl-ACP => CO2 + ACP + 12-methyl-3-oxo-tridecanoyl-ACP in the cytosol. 10-methyl-undecanoyl-ACP:malonyl-[acyl-carrier-protein] C-acyltransferase (decarboxylating) (EC 2.3.1.0), encoded by 29397_._19_._peg_._924 and 29397_._19_._peg_._928.
- NADH + H+ + 6-methyl-trans-hept-2-enoyl-ACP => NAD + 6-methyl-heptanoyl-ACP in the cytosol. 6-methyl-trans-hept-2-enoyl-ACP:NAD+ oxidoreductase (A-specific) (EC 1.3.1.0), encoded by 29397_._19_._peg_._934.
- Malonyl-acyl-carrierprotein- + 6-methyl-heptanoyl-ACP => CO2 + ACP + 8-methyl-3-oxo-nonanoyl-ACP in the cytosol. 6-methyl-heptanoyl-ACP:malonyl-[acyl-carrier-protein] C-acyltransferase (decarboxylating) (EC 2.3.1.0), encoded by 29397_._19_._peg_._924 and 29397_._19_._peg_._928.
- H+ + dATP + GMP <=> GDP + dADP in the cytosol. guanylate kinase (GMP:dATP), encoded by 29397_._19_._peg_._1471.
- NAD + 5beta-Cholestane-3alpha,7alpha,26-triol <=> NADH + H+ + 3alpha,7alpha-Dihydroxy-5beta-cholestan-26-al in the cytosol. rxn03282 (EC 1.1.1.1), encoded by 29397_._19_._peg_._1699 or 29397_._19_._peg_._939.
- H2O + Brachiose => 2 D-Glucose in the cytosol. Isomaltose 6-alpha-D-glucanohydrolase (EC 3.2.1.10), encoded by 29397_._19_._peg_._200.
- => RNA transcription in the cytosol. RNA transcription, encoded by (29397_._19_._peg_._1234 or 29397_._19_._peg_._1235 or 29397_._19_._peg_._1236 or 29397_._19_._peg_._1237) and 29397_._19_._peg_._1341 and 29397_._19_._peg_._1381 and 29397_._19_._peg_._2205 and 29397_._19_._peg_._2206 and 29397_._19_._peg_._2255 and 29397_._19_._peg_._398 and 29397_._19_._peg_._399 and 29397_._19_._peg_._433.
- CTP + 1,2-didodecanoyl-sn-glycerol 3-phosphate <=> PPi + H+ + CDP-1,2-didodecanoylglycerol in the cytosol. CDP-diacylglycerol synthetase (n-C12:0) (EC 2.7.7.41), encoded by 29397_._19_._peg_._1346.
- alpha-D-Hexose 1-phosphate <=> alpha-D-Hexose 6-phosphate in the cytosol. alpha-D-Hexose 1-phosphate 1,6-phosphomutase (EC 5.4.2.2), encoded by 29397_._19_._peg_._204.
- H2O + Ala-Leu => L-Alanine + L-Leucine in the cytosol. aminopeptidase (EC 3.4.13.18), encoded by 29397_._19_._peg_._592 or 29397_._19_._peg_._1484.
- 24 CDPglycerol + Diglucosyl-1,2 diisotetradecanoylglycerol <=> 24 CMP + 24 H+ + Isotetradecanoyllipoteichoic acid (n=24), linked, unsubstituted in the cytosol. isotetradecanoyl-lipoteichoic acid synthesis (n=24), linked, unsubstituted (EC 2.7.8.12), encoded by 29397_._19_._peg_._458.
- 24 ATP + 24 D-Alanine + Isotetradecanoyllipoteichoic acid (n=24), linked, unsubstituted => 24 PPi + 24 AMP + 48 H+ + Isotetradecanoyllipoteichoic acid (n=24), linked, D-alanine substituted in the cytosol. isotetradecanoyl-lipoteichoic acid synthesis (n=24), unlinked, D-alanine substituted, encoded by 29397_._19_._peg_._2148.
- 24 UDP-glucose + Isotetradecanoyllipoteichoic acid (n=24), linked, unsubstituted <=> 24 UDP + Isotetradecanoyllipoteichoic acid (n=24), linked, glucose substituted in the cytosol. isotetradecanoyl-lipoteichoic acid synthesis (n=24), linked, glucose substituted (EC 2.4.1.52), encoded by 29397_._19_._peg_._461.
- NAD + Secondary alcohol <=> NADH + H+ + Ketone in the cytosol. Secondary_alcohol:NAD+ oxidoreductase (EC 1.1.1.1), encoded by 29397_._19_._peg_._1699 or 29397_._19_._peg_._939.
- => Protein biosynthesis in the cytosol. Protein biosynthesis, encoded by (29397_._19_._peg_._1030 or 29397_._19_._peg_._1179) and (29397_._19_._peg_._1430 or 29397_._19_._peg_._1664) and 29397_._19_._peg_._11 and 29397_._19_._peg_._1239 and 29397_._19_._peg_._1240 and 29397_._19_._peg_._1246 and 29397_._19_._peg_._1351 and 29397_._19_._peg_._1371 and 29397_._19_._peg_._1375 and 29397_._19_._peg_._1402 and 29397_._19_._peg_._1409 and 29397_._19_._peg_._1410 and 29397_._19_._peg_._1423 and 29397_._19_._peg_._1424 and 29397_._19_._peg_._1457 and 29397_._19_._peg_._1468 and 29397_._19_._peg_._1485 and 29397_._19_._peg_._1486 and 29397_._19_._peg_._1573 and 29397_._19_._peg_._1599 and 29397_._19_._peg_._1654 and 29397_._19_._peg_._1660 and 29397_._19_._peg_._1671 and 29397_._19_._peg_._1679 and 29397_._19_._peg_._1857 and 29397_._19_._peg_._2256 and 29397_._19_._peg_._265 and 29397_._19_._peg_._351 and 29397_._19_._peg_._356 and 29397_._19_._peg_._371 and 29397_._19_._peg_._382 and 29397_._19_._peg_._388 and 29397_._19_._peg_._402 and 29397_._19_._peg_._403 and 29397_._19_._peg_._406 and 29397_._19_._peg_._407 and 29397_._19_._peg_._408 and 29397_._19_._peg_._409 and 29397_._19_._peg_._410 and 29397_._19_._peg_._411 and 29397_._19_._peg_._412 and 29397_._19_._peg_._413 and 29397_._19_._peg_._414 and 29397_._19_._peg_._415 and 29397_._19_._peg_._416 and 29397_._19_._peg_._417 and 29397_._19_._peg_._418 and 29397_._19_._peg_._419 and 29397_._19_._peg_._420 and 29397_._19_._peg_._421 and 29397_._19_._peg_._422 and 29397_._19_._peg_._423 and 29397_._19_._peg_._424 and 29397_._19_._peg_._425 and 29397_._19_._peg_._426 and 29397_._19_._peg_._430 and 29397_._19_._peg_._431 and 29397_._19_._peg_._432 and 29397_._19_._peg_._434 and 29397_._19_._peg_._439 and 29397_._19_._peg_._440 and 29397_._19_._peg_._473 and 29397_._19_._peg_._474 and 29397_._19_._peg_._475 and 29397_._19_._peg_._7 and 29397_._19_._peg_._746 and 29397_._19_._peg_._751 and 29397_._19_._peg_._773 and 29397_._19_._peg_._800 and 29397_._19_._peg_._801 and 29397_._19_._peg_._837 and 29397_._19_._peg_._849 and 29397_._19_._peg_._9 and 29397_._19_._peg_._918 and 29397_._19_._peg_._919.
- CTP + 1,2-dihexadec-9-enoyl-sn-glycerol 3-phosphate <=> PPi + H+ + CDP-1,2-dihexadec-9-enoylglycerol in the cytosol. CDP-diacylglycerol synthetase (n-C16:1) (EC 2.7.7.41), encoded by 29397_._19_._peg_._1346.
- CTP + 1,2-dianteisopentadecanoyl-sn-glycerol 3-phosphate <=> PPi + H+ + CDP-1,2-dianteisopentadecanoylglycerol in the cytosol. anteisopentadecanoyl-phosphatidate cytidylyltransferase (EC 2.7.7.41), encoded by 29397_._19_._peg_._1346.
- 5 H2O + Dextrin => 6 D-Glucose in the cytosol. Maltodextrin glucosidase (dextrin), encoded by 29397_._19_._peg_._200.
- UDP-glucosamine <=> UDP-galactosamine in the cytosol. UDPglucosamine 4-epimerase (EC 5.1.3.16), encoded by 29397_._19_._peg_._1788.
- H2O + Arbutin-6P <=> D-glucose-6-phosphate + Quinol in the cytosol. Arbutin 6-phosphate glucohydrolase (EC 3.2.1.86), encoded by 29397_._19_._peg_._313.
- H2O + Salicin-6P => D-glucose-6-phosphate + Saligenin in the cytosol. 6-phospho-beta-glucosidase, encoded by 29397_._19_._peg_._313.
- ATP + Phycite <=> ADP + D-Erythritol 4-phosphate in the cytosol. ATP:erythritol 4-phosphotransferase (EC 2.7.1.27), encoded by 29397_._19_._peg_._2101.
- hexadecanoyl-acp + Malonyl-acyl-carrierprotein- => CO2 + ACP + 3-Oxooctodecanoyl-ACP in the cytosol. 3-Oxooctodecanoyl-ACP:malonyl-[acyl-carrier-protein] C-acyltransferase (decarboxylating) (EC 2.3.1.0), encoded by 29397_._19_._peg_._924 and 29397_._19_._peg_._928.
- H2O + 5-Hydroxyisourate => CO2 + H+ + (R)-Allantoin in the cytosol. rxn04132, no gene assigned.
- 24 CDPglycerol + Diglucosyl-1,2 dianteisopentadecanoylglycerol <=> 24 CMP + 24 H+ + Anteisopentadecanoyllipoteichoic acid (n=24), linked, unsubstituted in the cytosol. anteisopentadecanoyl-lipoteichoic acid synthesis (n=24), linked, unsubstituted (EC 2.7.8.12), encoded by 29397_._19_._peg_._458.
- 24 UDP-glucose + Anteisopentadecanoyllipoteichoic acid (n=24), linked, unsubstituted <=> 24 UDP + Anteisopentadecanoyllipoteichoic acid (n=24), linked, glucose substituted in the cytosol. anteisopentadecanoyl-lipoteichoic acid synthesis (n=24), linked, glucose substituted (EC 2.4.1.52), encoded by 29397_._19_._peg_._461.
- 24 ATP + 24 D-Alanine + Anteisopentadecanoyllipoteichoic acid (n=24), linked, unsubstituted => 24 PPi + 24 AMP + 47 H+ + Anteisopentadecanoyllipoteichoic acid (n=24), linked, D-alanine substituted in the cytosol. anteisopentadecanoyl-lipoteichoic acid synthesis (n=24), unlinked, D-alanine substituted, encoded by 29397_._19_._peg_._2148.
- ATP + Protein histidine <=> ADP + H+ + Protein N-pros-phosphohistidine in the cytosol. ATP:protein-L-histidine N(pi)-phosphotransferase (EC 2.7.13.1), encoded by 29397_._19_._peg_._711.
- L-Serine + Selenohomocysteine <=> H2O + Selenocystathionine in the cytosol. L-Serine hydro-lyase (adding homocysteine) (EC 4.2.1.22), encoded by 29397_._19_._peg_._1331.
- CTP + 1,2-dioctadec-11-enoyl-sn-glycerol 3-phosphate <=> PPi + H+ + CDP-1,2-dioctadec-11-enoylglycerol in the cytosol. CDP-diacylglycerol synthetase (n-C18:1) (EC 2.7.7.41), encoded by 29397_._19_._peg_._1346.
- CMP-N-acetylneuraminate + GM2 <=> CMP + H+ + GD2 in the cytosol. rxn06750 (EC 2.4.99.8), encoded by 29397_._19_._peg_._1477.
- CTP + 1,2-dihexadecanoyl-sn-glycerol 3-phosphate <=> PPi + H+ + CDP-1,2-dihexadecanoylglycerol in the cytosol. CDP-diacylglycerol synthetase (n-C16:0) (EC 2.7.7.41), encoded by 29397_._19_._peg_._1346.
- NADH + H+ + 4-methyl-trans-pent-2-enoyl-ACP => NAD + 4-methyl-pentanoyl-ACP in the cytosol. 4-methyl-trans-pent-2-enoyl-ACP:NAD+ oxidoreductase (A-specific) (EC 1.3.1.0), encoded by 29397_._19_._peg_._934.
- Malonyl-acyl-carrierprotein- + 4-methyl-pentanoyl-ACP => CO2 + ACP + 6-methyl-3-oxo-heptanoyl-ACP in the cytosol. 4-methyl-pentanoyl-ACP:malonyl-[acyl-carrier-protein] C-acyltransferase (decarboxylating) (EC 2.3.1.0), encoded by 29397_._19_._peg_._924 and 29397_._19_._peg_._928.
- NADH + H+ + 12-methyl-trans-tridec-2-enoyl-ACP => NAD + 12-methyl-tridecanoyl-ACP in the cytosol. 12-methyl-trans-tridec-2-enoyl-ACP:NAD+ oxidoreductase (A-specific) (EC 1.3.1.0), encoded by 29397_._19_._peg_._934.
- Malonyl-acyl-carrierprotein- + 12-methyl-tridecanoyl-ACP => CO2 + ACP + 14-methyl-3-oxo-pentadecanoyl-ACP in the cytosol. 12-methyl-tridecanoyl-ACP:malonyl-[acyl-carrier-protein] C-acyltransferase (decarboxylating) (EC 2.3.1.0), encoded by 29397_._19_._peg_._924 and 29397_._19_._peg_._928.
- Protein serine <=> [Protein]-D-serine in the cytosol. [Protein]-L-serine epimerase (EC 5.1.1.16), encoded by 29397_._19_._peg_._545.
- ADP + ribose-5-phosphate <=> Phosphate + ADPribose in the cytosol. ADP:D-ribose-5-phosphate adenylyltransferase (EC 2.7.7.35), encoded by 29397_._19_._peg_._1912.
- 24 CDPglycerol + Diglucosyl-1,2 diisopentadecanoylglycerol <=> 24 CMP + 24 H+ + Isopentadecanoyllipoteichoic acid (n=24), linked, unsubstituted in the cytosol. isopentadecanoyl-lipoteichoic acid synthesis (n=24), linked, unsubstituted (EC 2.7.8.12), encoded by 29397_._19_._peg_._458.
- 24 UDP-glucose + Isopentadecanoyllipoteichoic acid (n=24), linked, unsubstituted <=> 24 UDP + Isopentadecanoyllipoteichoic acid (n=24), linked, glucose substituted in the cytosol. isopentadecanoyl-lipoteichoic acid synthesis (n=24), linked, glucose substituted (EC 2.4.1.52), encoded by 29397_._19_._peg_._461.
- 24 ATP + 24 D-Alanine + Isopentadecanoyllipoteichoic acid (n=24), linked, unsubstituted => 24 PPi + 24 AMP + 48 H+ + Isopentadecanoyllipoteichoic acid (n=24), linked, D-alanine substituted in the cytosol. isopentadecanoyl-lipoteichoic acid synthesis (n=24), unlinked, D-alanine substituted, encoded by 29397_._19_._peg_._2148.
- CMP-N-acetylneuraminate + alpha-N-Acetylneuraminyl-2,3-beta-D-galactosyl-R <=> CMP + H+ + alpha-N-Acetylneuraminyl-2,8-alpha-N-acetylneuraminyl-2,3-beta-D- galactosyl-R in the cytosol. CMP-N-acetylneuraminate:alpha-N-acetylneuraminyl-2,3-beta-D-galactoside alpha-2,8-N-acetylneuraminyltransferase (EC 2.4.99.8), encoded by 29397_._19_._peg_._1477.
- 3-Lysolecithin <=> 2-Lysolecithin in the cytosol. Lysolecithin 2,3-acylmutase (EC 5.4.1.1), encoded by 29397_._19_._peg_._684.
- CTP + 1,2-diisopentadecanoyl-sn-glycerol 3-phosphate <=> PPi + H+ + CDP-1,2-diisopentadecanoylglycerol in the cytosol. isopentadecanoyl-phosphatidate cytidylyltransferase (EC 2.7.7.41), encoded by 29397_._19_._peg_._1346.
- NAD + Dihydrolipoamide <=> NADH + H+ + Lipoamide in the cytosol. Dihydrolipoamide:NAD+ oxidoreductase (EC 1.8.1.4), encoded by 29397_._19_._peg_._785.
- H2O + cellobiose 6-phoshate => D-Glucose + D-glucose-6-phosphate in the cytosol. 6-phospho-beta-D-glucosyl-(1->4)-D-glucose 6-phosphoglucohydrolase (EC 3.2.1.86), encoded by 29397_._19_._peg_._313 or 29397_._19_._peg_._313.
- NADH + H+ + 8-methyl-trans-non-2-enoyl-ACP => NAD + 8-methyl-nonanoyl-ACP in the cytosol. 8-methyl-trans-non-2-enoyl-ACP:NAD+ oxidoreductase (A-specific) (EC 1.3.1.0), encoded by 29397_._19_._peg_._934.
- Malonyl-acyl-carrierprotein- + 8-methyl-nonanoyl-ACP => CO2 + ACP + 10-methyl-3-oxo-undecanoyl-ACP in the cytosol. 8-methyl-nonanoyl-ACP:malonyl-[acyl-carrier-protein] C-acyltransferase (decarboxylating) (EC 2.3.1.0), encoded by 29397_._19_._peg_._924 and 29397_._19_._peg_._928.
- 24 CDPglycerol + Diglucosyl-1,2 dimyristoylglycerol <=> 24 CMP + 24 H+ + Myristoyllipoteichoic acid (n=24), linked, unsubstituted in the cytosol. myristoyl-lipoteichoic acid synthesis (n=24), linked, unsubstituted (EC 2.7.8.12), encoded by 29397_._19_._peg_._458.
- 24 ATP + 24 D-Alanine + Myristoyllipoteichoic acid (n=24), linked, unsubstituted => 24 PPi + 24 AMP + 50 H+ + Myristoyllipoteichoic acid (n=24), linked, D-alanine substituted in the cytosol. myristoyl-lipoteichoic acid synthesis (n=24), unlinked, D-alanine substituted, encoded by 29397_._19_._peg_._2148.
- 24 UDP-glucose + Myristoyllipoteichoic acid (n=24), linked, unsubstituted <=> 24 UDP + Myristoyllipoteichoic acid (n=24), linked, glucose substituted in the cytosol. myristoyl-lipoteichoic acid synthesis (n=24), linked, glucose substituted (EC 2.4.1.52), encoded by 29397_._19_._peg_._461.
- ATP + NH3 + Undecaprenyl-diphospho-N-acetylmuramoyl--N-acetylglucosamine-L-ala-D-glu-meso-2-6-diaminopimeloyl-D-ala-D-ala => ADP + Phosphate + H+ + Undecaprenyl-diphospho-N-acetylmuramoyl-(N-acetylglucosamine)-L-alanyl-D-glutaminyl-meso-2,6-diaminopimeloyl-D-alanyl-D-alanine in the cytosol. Undecaprenyl-diphospho-N-acetylmuramoyl-(N-acetylglucosamine)- (EC 6.3.1.2), encoded by 29397_._19_._peg_._1437.
- Phosphate + Glycogen <=> Glucose-1-phosphate + glycogen(n-1) in the cytosol. 1,4-alpha-glucan-branching enzyme, encoded by 29397_._19_._peg_._1772.
- 45 CDPglycerol + N-Acetyl-beta-D-mannosaminyl-1,4-N-acetyl-D- glucosaminyldiphosphoundecaprenol <=> 45 CMP + 45 H+ + Prenol-45n teichoic acid in the cytosol. CDP-glycerol:poly(glycerophosphate) glycerophosphotransferase (EC 2.7.8.12), encoded by 29397_._19_._peg_._458 and 29397_._19_._peg_._458.
- 45 UDP-glucose + Prenol-45n teichoic acid <=> 45 UDP + Prenol-45n teichoic acid-glucose substituted in the cytosol. Poly(glycerol-phosphate) alpha-glucosyltransferase (EC 2.4.1.52), encoded by 29397_._19_._peg_._461.
- 45 ATP + 45 D-Alanine + Prenol-45n teichoic acid => 45 PPi + 45 AMP + 90 H+ + Prenol-45n teichoic acid-alanine substituted in the cytosol. D-alanine-poly(phosphoribitol) ligase (EC 6.1.1.13), encoded by 29397_._19_._peg_._2148 and 29397_._19_._peg_._2150 and 29397_._19_._peg_._2151.
- AMP + Triphosphate <=> ADP + PPi in the cytosol. adenylate kinase (Inorganic triphosphate), encoded by 29397_._19_._peg_._428.
- H2O + 5-Hydroxyisourate => CO2 + H+ + Allantoin in the cytosol. rxn04133, no gene assigned.
- 24 CDPglycerol + Diglucosyl-1,2 dipalmitoylglycerol <=> 24 CMP + 24 H+ + Palmitoyllipoteichoic acid (n=24), linked, unsubstituted in the cytosol. palmitoyl-lipoteichoic acid synthesis (n=24), linked, unsubstituted (EC 2.7.8.12), encoded by 29397_._19_._peg_._458.
- 24 UDP-glucose + Palmitoyllipoteichoic acid (n=24), linked, unsubstituted <=> 24 UDP + Palmitoyllipoteichoic acid (n=24), linked, glucose substituted in the cytosol. palmitoyl-lipoteichoic acid synthesis (n=24), linked, glucose substituted (EC 2.4.1.52), encoded by 29397_._19_._peg_._461.
- 24 ATP + 24 D-Alanine + Palmitoyllipoteichoic acid (n=24), linked, unsubstituted => 24 PPi + 24 AMP + 48 H+ + Palmitoyllipoteichoic acid (n=24), linked, D-alanine substituted in the cytosol. palmitoyl-lipoteichoic acid synthesis (n=24), unlinked, D-alanine substituted, encoded by 29397_._19_._peg_._2148.
- H2O2 + trdrd => 2 H2O + trdox in the cytosol. hydrogen peroxide reductase (thioredoxin) (EC 1.11.1.-), encoded by Thioredoxin.
- NADH + H+ + trans-Octodec-2-enoyl-ACP => NAD + Octodecanoyl-ACP in the cytosol. trans-Octodec-2-enoyl-ACP:NAD+ oxidoreductase (A-specific) (EC 1.3.1.0), encoded by 29397_._19_._peg_._934.
- CMP-N-acetylneuraminate + GM1 <=> CMP + H+ + GD1b in the cytosol. rxn06759 (EC 2.4.99.8), encoded by 29397_._19_._peg_._1477.
- CTP + 1,2-ditetradecanoyl-sn-glycerol 3-phosphate <=> PPi + H+ + CDP-1,2-ditetradecanoylglycerol in the cytosol. CDP-diacylglycerol synthetase (n-C14:0) (EC 2.7.7.41), encoded by 29397_._19_._peg_._1346.
- 2-Dehydropantoate <=> Formaldehyde + 3-Methyl-2-oxobutanoate in the cytosol. 2-dehydropantoate formaldehyde-lyase (3-methyl-2-oxobutanoate-forming) (EC 2.1.2.11, 4.1.2.12), encoded by 29397_._19_._peg_._1492.
- NAD + Formaldehyde + Mycothiol <=> NADH + H+ + S-Formylmycothiol in the cytosol. formaldehyde:NAD+ oxidoreductase (mycothiol-formylating) (EC 1.2.1.-, 1.2.1.66), encoded by 29397_._19_._peg_._1354.
- H2O + Adenosine 3-5-bisphosphate => Phosphate + AMP in the cytosol. Adenosine 3',5'-bisphosphate 3'-phosphohydrolase (EC 3.1.3.7), no gene assigned.
- H+ + ocdca + Glycerophosphoglycerol => H2O + 1-Acyl-sn-glycero-3-phosphoglycerol octadecanoyl in the cytosol. Lysophospholipase L1 (2-acylglycerophosphoglycerol, n-C18:0) (periplasm) (EC 3.1.1.5), no gene assigned.
- H+ + ocdca + 1-Acyl-sn-glycero-3-phosphoglycerol octadecanoyl => H2O + Phosphatidylglycerol dioctadecanoyl in the cytosol. Phospholipase A2 (phosphatidylglycerol, n-C18:0) (periplasm) (EC 3.1.1.4), no gene assigned.
- 2 Phosphatidylglycerol dioctadecanoyl => Glycerol + Stearoylcardiolipin (B. subtilis) in the cytosol. stearoyl-cardiolipin synthase, no gene assigned.
- H2O + 30 UDP-glucose + 30 UDP-N-acetyl-D-galactosamine => 30 UDP + 30 H+ + 30 UMP + tcam in the cytosol. TECA4S, no gene assigned.
- H+ + Glycerophosphoethanolamine + ocdca => H2O + 2-Acyl-sn-glycero-3-phosphoethanolamine (n-C18:0) in the cytosol. Lysophospholipase L2 (2-acylglycerophosphoethanolamine, n-C18:0) (EC 3.1.1.5), no gene assigned.
- H+ + ocdca + 2-Acyl-sn-glycero-3-phosphoethanolamine (n-C18:0) => H2O + phosphatidylethanolamine dioctadecanoyl in the cytosol. Phospholipase A1 (phosphatidylethanolamine, n-C18:0) (periplasm) (EC 3.1.1.32), no gene assigned.
- O2 + 2 2-Octaprenylphenol => 2 2-Octaprenyl-6-hydroxyphenol in the cytosol. 2-octaprenylphenol hydroxylase, no gene assigned.
- Isopentenyldiphosphate + all-trans-Hexaprenyl diphosphate => PPi + H+ + all-trans-Heptaprenyl diphosphate in the cytosol. trans-hexaprenyltranstransferase (EC 2.5.1.-, 2.5.1.30), no gene assigned.
- Isopentenyldiphosphate + all-trans-Heptaprenyl diphosphate => PPi + H+ + Farnesylfarnesylgeraniol in the cytosol. rxn12008 (EC 2.5.1.-), no gene assigned.
- O2 + 2-Octaprenyl-6-methoxyphenol => H2O + 2-Octaprenyl-6-methoxy-1,4-benzoquinone in the cytosol. 2-octaprenyl-6-methoxyphenol hydroxylase, no gene assigned.
- ATP + H2CO3 + Holo-[carboxylase] <=> ADP + Phosphate + H+ + Carboxybiotin-carboxyl-carrier protein in the cytosol. biotin-carboxyl-carrier-protein:carbon-dioxide ligase (ADP-forming) (EC 6.3.4.14), encoded by 29397_._19_._peg_._929 and 29397_._19_._peg_._931.
- Acetyl-CoA + Carboxybiotin-carboxyl-carrier protein => Malonyl-CoA + Holo-[carboxylase] in the cytosol. Acetyl-CoA:carbon-dioxide ligase (ADP-forming) (EC 6.4.1.2), encoded by 29397_._19_._peg_._932 and 29397_._19_._peg_._933.
- S-Adenosyl-L-methionine + [Myelin basic protein]-arginine <=> S-Adenosyl-homocysteine + H+ + [Myelin basic protein]-N(omega)-methylarginine in the cytosol. S-Adenosyl-L-methionine:[myelin-basic-protein]-arginine Nw-methyltransferase (EC 2.1.1.126), encoded by 29397_._19_._peg_._834.
- S-Adenosyl-homocysteine + H+ + Menaquinone 7 => S-Adenosyl-L-methionine + 2dmmq7 in the cytosol. S-adenosylmethione:2-demthylmenaquinone methyltransferase (menaquinone 7), no gene assigned.
- S-Adenosyl-L-methionine + 2-Demethylmenaquinone 8 => S-Adenosyl-homocysteine + H+ + Menaquinone 8 in the cytosol. S-adenosylmethione:2-demethylmenaquinone methyltransferase, no gene assigned.
- L-Lactate + Menaquinone 8 => Pyruvate + Menaquinol 8 in the cytosol. L-Lactate dehydrogenase (menaquinone) (EC 1.1.2.3), encoded by 29397_._19_._peg_._103 or 29397_._19_._peg_._124.
- NADH + CO2 + PPi + H+ + 2dmmq7 => NAD + 1-4-Dihydroxy-2-naphthoate + all-trans-Heptaprenyl diphosphate in the cytosol. 1,4-dihydroxy-2-naphthoate octaprenyltransferase, no gene assigned.